Glycine, serine and threonine metabolism in Eshraghiella crossota DSM 2876
Subsystem of . (ModelSEED/MicrobiomeNotebooks), a genome-scale metabolic model of Eshraghiella crossota DSM 2876. It holds 12 reactions and 12 genes.
The model file names no subsystems; reactions are grouped by the subsystem or pathway that their identifiers have in BiGG, VMH, KEGG or MetaCyc, so a group may be only a fragment of its pathway.

1. ATP:L-aspartate 4-phosphotransferase, EC 2.7.2.4
   ATP + L-Aspartate ⇌ ADP + 4-Phospho-L-aspartate  (cytosol)
   Genes: HIHCLH_10340

2. L-Aspartate-4-semialdehyde:NADP+ oxidoreductase (phosphorylating), EC 1.2.1.11
   NADPH + H+ + 4-Phospho-L-aspartate → NADP + Phosphate + L-Aspartate4-semialdehyde  (cytosol)
   Genes: HIHCLH_09135

3. L-Homoserine:NAD+ oxidoreductase, EC 1.1.1.3
   NAD + L-Homoserine ⇌ NADH + H+ + L-Aspartate4-semialdehyde  (cytosol)
   Genes: HIHCLH_10350

4. L-Homoserine:NADP+ oxidoreductase, EC 1.1.1.3
   NADP + L-Homoserine ⇌ NADPH + H+ + L-Aspartate4-semialdehyde  (cytosol)
   Genes: HIHCLH_10350

5. 5,10-Methylenetetrahydrofolate:glycine hydroxymethyltransferase, EC 2.1.2.1
   H2O + Glycine + 5-10-Methylenetetrahydrofolate ⇌ L-Serine + Tetrahydrofolate  (cytosol)
   Genes: HIHCLH_09030

6. L-serine ammonia-lyase, EC 4.2.1.13, 4.3.1.17, 4.3.1.19
   L-Serine → NH3 + Pyruvate  (cytosol)
   Genes: HIHCLH_06920

7. L-serine hydro-lyase [adding 1-C-(indol-3-yl)glycerol 3-phosphate; L-tryptophan and glyceraldehyde-3-phosphate-forming], EC 4.2.1.20
   L-Serine + Indoleglycerol phosphate → H2O + L-Tryptophan + Glyceraldehyde3-phosphate  (cytosol)
   Genes: HIHCLH_10065 and HIHCLH_10070

8. O-phospho-L-serine phosphohydrolase, EC 3.1.3.3
   H2O + phosphoserine → Phosphate + L-Serine  (cytosol)
   Genes: HIHCLH_00690

9. O-phospho-L-homoserine phosphate-lyase (adding water;L-threonine-forming), EC 4.2.3.1, 4.2.99.2
   H2O + O-Phospho-L-homoserine → Phosphate + L-Threonine  (cytosol)
   Genes: HIHCLH_08560

10. L-threonine ammonia-lyase (2-oxobutanoate-forming), EC 4.3.1.19
   L-Threonine → NH3 + 2-Oxobutyrate  (cytosol)
   Genes: HIHCLH_06920

11. 3-Phospho-D-glycerate:NAD+ 2-oxidoreductase, EC 1.1.1.95
   NAD + 3-Phosphoglycerate ⇌ NADH + H+ + 3-Phosphonooxypyruvate  (cytosol)
   Genes: HIHCLH_00295 or HIHCLH_05565

12. 3-Phosphoserine:2-oxoglutarate aminotransferase, EC 2.6.1.52
   2-Oxoglutarate + phosphoserine ⇌ L-Glutamate + 3-Phosphonooxypyruvate  (cytosol)
   Genes: HIHCLH_05560

Genes: HIHCLH_06920, HIHCLH_10340, HIHCLH_09030, HIHCLH_10350, HIHCLH_09135, HIHCLH_00690, HIHCLH_08560, HIHCLH_00295, HIHCLH_05565, HIHCLH_10065, HIHCLH_10070, HIHCLH_05560